One subsystem of Path2Models BMID000000140543, a genome-scale metabolic model of Methanobrevibacter smithii (strain PS / ATCC 35061 / DSM 861): 3 reactions and 2 genes.
The model assigns no subsystems; reactions are grouped by the KEGG pathway of their KEGG reaction, so a group may be only a fragment of its pathway. Arrows are two-way because the pipeline did not curate directions.

1. R07763, EC 1.1.1.100
   H(+) + 3-Oxostearoyl-[acp] + NADPH <=> 3-Hydroxyoctadecanoyl-[acp] + NADP(+)  (intracellular)
   Genes: MSM_RS00100

2. R07759, EC 1.1.1.-, 1.1.1.211, 1.1.1.330
   H(+) + 3-oxooctadecanoyl-CoA(4-) + NADPH <=> 3-hydroxyoctadecanoyl-CoA(4-) + NADP(+)  (intracellular)
   Genes: MSM_RS00100

3. Palmitoyl-CoA hydrolase, EC 3.1.2.2, 3.1.2.22
   H2O + palmitoyl-CoA <=> H(+) + palmitate + CoA  (intracellular)
   Genes: MSM_RS01850

Subsystem: Biosynthesis of unsaturated fatty acids